Lysine degradation - Pseudomonas solani PSBB082
KEGG pathway psob00310
Organism: Pseudomonas solani PSBB082 (Prokaryotes > Bacteria > other Gammaproteobacteria > Pseudomonas)
Genes are placed on KEGG's reference pathway by orthology. The organism may not use every step.
Only part of this genome's gene assignments is listed here.
Class: Metabolism > Amino acid metabolism

Reactions
  Crotonoyl-CoA => (S)-3-Hydroxybutanoyl-CoA. (S)-3-Hydroxybutanoyl-CoA <=> Crotonoyl-CoA + H2O (R03026, EC 4.2.1.17). Catalysed by 3-hydroxyacyl-CoA dehydrogenase / enoyl-CoA hydratase / 3-hydroxybutyryl-CoA epimerase / enoyl-CoA isomerase: fadB (ACSC9U_16380).
  (S)-3-Hydroxybutanoyl-CoA <=> Acetoacetyl-CoA. (S)-3-Hydroxybutanoyl-CoA + NAD+ <=> Acetoacetyl-CoA + NADH + H+ (R01975, EC 1.1.1.35). Catalysed by 3-hydroxyacyl-CoA dehydrogenase / enoyl-CoA hydratase / 3-hydroxybutyryl-CoA epimerase / enoyl-CoA isomerase: fadB.
  L-2-Aminoadipate 6-semialdehyde <=> L-2-Aminoadipate (R13037). Catalysed by L-aminoadipate-semialdehyde dehydrogenase: amaB (ACSC9U_22260).
  [Dihydrolipoyllysine-residue succinyltransferase] S-glutaryldihydrolipoyllysine => Glutaryl-CoA. Glutaryl-CoA + Enzyme N6-(dihydrolipoyl)lysine <=> CoA + [Dihydrolipoyllysine-residue succinyltransferase] S-glutaryldihydrolipoyllysine (R02571, EC 2.3.1.61). Catalysed by 2-oxoglutarate dehydrogenase E2 component (dihydrolipoamide succinyltransferase): odhB (ACSC9U_06130).
  Enzyme N6-(dihydrolipoyl)lysine => Enzyme N6-(lipoyl)lysine. Enzyme N6-(dihydrolipoyl)lysine + NAD+ <=> Enzyme N6-(lipoyl)lysine + NADH + H+ (R07618, EC 1.8.1.4). Catalysed by dihydrolipoyl dehydrogenase: lpdA (ACSC9U_06135), lpdA (ACSC9U_09890).
